One subsystem of 1121102.3 (emmamglass/ProbioticsAndWomensHealth), a genome-scale metabolic model of Campylobacter ureolyticus DSM 20703: 6 reactions and 7 genes.
The model file names no subsystems; reactions are grouped by the subsystem or pathway that their identifiers have in BiGG, VMH, KEGG or MetaCyc, so a group may be only a fragment of its pathway.
Identifiers like dti:Desti_2931 are KEGG genes, often of other species, which seem to stand in for this genome's matching genes.

- NADP + Formate → NADPH + CO2 in the cytosol. Formate dehydrogenase (NADP+) (EC 1.17.1.10, 1.2.1.43), encoded by dti:Desti_2931.
- Coenzyme F420 + H+ + H2 ⇌ Reduced coenzyme F420 in the cytosol. Hydrogen:Coenzyme F420 Oxidoreductase (EC 1.12.98.1), encoded by meb:Abm4_1633.
- H4MPT + L-Serine ⇌ 5,10-Methylenetetrahydromethanopterin + H2O + Glycine in the cytosol. 5,10-methylenetetrahydromethanopterin:glycine hydroxymethyltransferase (EC 2.1.2.-, 2.1.2.1), encoded by cure:CUREO_1402 or fnc:HMPREF0946_01282.
- Glycerone-phosphate + Glyceraldehyde3-phosphate ⇌ D-fructose-1,6-bisphosphate in the cytosol. Fructose-Bisphosphate Aldolase, Putative (EC 4.1.2.13), encoded by cure:CUREO_1156.
- H2O + D-fructose-1,6-bisphosphate ⇌ Phosphate + D-fructose-6-phosphate in the cytosol. Fructose-1,6-Bisphosphatase, Putative / D-Fructose-1,6-Bisphosphate 1-Phosphohydrolase, Putative / Fbpase, Putative (EC 3.1.3.11), encoded by cure:CUREO_0673.
- Methanamine + L-Glutamate ⇌ N-Methyl-L-glutamate + NH3 in the cytosol. Methylamine:L-glutamate N-methyltransferase (EC 2.1.1.21), encoded by msi:Msm_0027.

Subsystem: Methane metabolism